Pathway: Metabolic pathways - Niallia taxi (part 5 of 8)
KEGG pathway ntx01100
Organism: Niallia taxi (Prokaryotes > Bacteria > Bacilli > Niallia)
Projected from a reference pathway through KEGG orthologs, so not all of it need apply to this organism.

## Further reactions
  2-Methoxy-6-all-trans-polyprenyl-1,4-benzoquinol <=> 5-Methoxy-2-methyl-3-(all-trans-polyprenyl)benzene-1,4-diol. S-Adenosyl-L-methionine + 2-Methoxy-6-all-trans-polyprenyl-1,4-benzoquinol <=> S-Adenosyl-L-homocysteine + 5-Methoxy-2-methyl-3-(all-trans-polyprenyl)benzene-1,4-diol (R09737, EC 2.1.1.201). Catalysed by demethylmenaquinone methyltransferase / 2-methoxy-6-polyprenyl-1,4-benzoquinol methylase: NQZ71_09250.
  beta-D-Glucuronoside <=> D-Glucuronate. H2O + beta-D-Glucuronoside <=> D-Glucuronate + Alcohol (R01478, EC 3.2.1.31). Catalysed by beta-glucuronidase: NQZ71_25140.
  D-Xylulose <=> D-Xylulose 5-phosphate. ATP + D-Xylulose <=> ADP + D-Xylulose 5-phosphate (R01639, EC 2.7.1.17). Catalysed by xylulokinase: xylB (NQZ71_16300).
  Cob(II)yrinate a,c diamide <=> Adenosyl cobyrinate a,c diamide. 2 ATP + 2 Cob(II)yrinate a,c diamide + [Reduced NADPH---hemoprotein reductase] <=> 2 Triphosphate + 2 Adenosyl cobyrinate a,c diamide + [Oxidized NADPH---hemoprotein reductase] (R12184, EC 2.5.1.17). Catalysed by cob(I)alamin adenosyltransferase: NQZ71_00760.
  (GlcA)2 (GlcNAc)1 (S)1 <=> (GlcA)1 (GlcNAc)1 (S)1. G13040 + H2O <=> G09660 + D-Glucuronate (R07818, EC 3.2.1.31). Catalysed by beta-glucuronidase: NQZ71_25140.
  (3S)-3-Hydroxyadipyl-CoA <=> 3-Oxoadipyl-CoA. (3S)-3-Hydroxyadipyl-CoA + NAD+ <=> 3-Oxoadipyl-CoA + NADH + H+ (R06941, EC 1.1.1.157, 1.1.1.35). Catalysed by 3-hydroxyacyl-CoA dehydrogenase: NQZ71_22440.
  L-Leucine <=> 4-Methyl-2-oxopentanoate. L-Leucine + 2-Oxoglutarate <=> 4-Methyl-2-oxopentanoate + L-Glutamate (R01090, EC 2.6.1.42). Catalysed by branched-chain amino acid aminotransferase: NQZ71_12405.
  4-Methyl-2-oxopentanoate + Thiamin diphosphate <=> 3-Methyl-1-hydroxybutyl-ThPP + CO2 (R07601, EC 1.2.4.4). Catalysed by 2-oxoisovalerate dehydrogenase E1 component subunit alpha: NQZ71_08800; 2-oxoisovalerate dehydrogenase E1 component subunit beta: NQZ71_08805.
  3-Methyl-1-hydroxybutyl-ThPP + Enzyme N6-(lipoyl)lysine <=> [Dihydrolipoyllysine-residue (2-methylpropanoyl)transferase] S-(3-methylbutanoyl)dihydrolipoyllysine + Thiamin diphosphate (R07602, EC 1.2.4.4). Catalysed by 2-oxoisovalerate dehydrogenase E1 component subunit alpha: NQZ71_08800; 2-oxoisovalerate dehydrogenase E1 component subunit beta: NQZ71_08805.
  [Dihydrolipoyllysine-residue (2-methylpropanoyl)transferase] S-(3-methylbutanoyl)dihydrolipoyllysine <=> 3-Methylbutanoyl-CoA + Enzyme N6-(dihydrolipoyl)lysine. 3-Methylbutanoyl-CoA + Enzyme N6-(dihydrolipoyl)lysine <=> CoA + [Dihydrolipoyllysine-residue (2-methylpropanoyl)transferase] S-(3-methylbutanoyl)dihydrolipoyllysine (R04097, EC 2.3.1.168). Catalysed by 2-oxoisovalerate dehydrogenase E2 component (dihydrolipoyl transacylase): NQZ71_08810.
  Oxaloacetate <=> L-Aspartate. L-Aspartate + 2-Oxoglutarate <=> Oxaloacetate + L-Glutamate (R00355, EC 2.6.1.1). Catalysed by aspartate aminotransferase: NQZ71_09400.
  Anthraniloyl-CoA <=> 2-Methylquinolin-4-ol. Anthraniloyl-CoA + 2 Malonyl-CoA <=> 2-Methylquinolin-4-ol + 3 CO2 + 3 CoA (R12049, EC 2.3.1.-). Catalysed by acyl carrier protein: NQZ71_15065.
  Indoleglycerol phosphate <=> Indole. Indoleglycerol phosphate <=> Indole + D-Glyceraldehyde 3-phosphate (R02340, EC 4.2.1.20). Catalysed by tryptophan synthase alpha chain: trpA; tryptophan synthase beta chain: trpB.
  Acetate <=> Acetyl-CoA. ATP + Acetate + CoA <=> AMP + Diphosphate + Acetyl-CoA (R00235, EC 6.2.1.1). Catalysed by acetyl-CoA synthetase: acsA (NQZ71_02695), NQZ71_06875.
  5,10-Methylenetetrahydrofolate <=> 5-Methyltetrahydrofolate. 5-Methyltetrahydrofolate + NAD+ <=> 5,10-Methylenetetrahydrofolate + NADH + H+ (R07168, EC 1.5.1.54). Catalysed by methionine synthase / methylenetetrahydrofolate reductase (NADH): NQZ71_24300.
  2-Oxo-3-hydroxy-4-phosphobutanoate <=> O-Phospho-4-hydroxy-L-threonine. O-Phospho-4-hydroxy-L-threonine + 2-Oxoglutarate <=> 2-Oxo-3-hydroxy-4-phosphobutanoate + L-Glutamate (R05085, EC 2.6.1.52). Catalysed by phosphoserine aminotransferase: serC.
  Thiamin monophosphate <=> Thiamine. Thiamin monophosphate + H2O <=> Thiamine + Orthophosphate (R02135, EC 3.1.3.1, 3.1.3.100). Catalysed by alkaline phosphatase: NQZ71_08640, NQZ71_24800; ribosome biogenesis GTPase / thiamine phosphate phosphatase: rsgA (NQZ71_09805), rsgA (NQZ71_15130).
  Thiamine <=> Thiamin diphosphate. ATP + Thiamine <=> AMP + Thiamin diphosphate (R00619, EC 2.7.6.2). Catalysed by thiamine pyrophosphokinase: NQZ71_15125.
  UDP-N-acetyl-alpha-D-glucosamine <=> UDP-2-acetamido-2,6-dideoxy-beta-L-arabino-hexos-4-ulose. UDP-N-acetyl-alpha-D-glucosamine <=> UDP-2-acetamido-2,6-dideoxy-beta-L-arabino-hexos-4-ulose + H2O (R09697, EC 4.2.1.115). Catalysed by UDP-N-acetylglucosamine 4,6-dehydratase: NQZ71_12305.
  2-trans,6-trans-Farnesal <=> Farnesoic acid. 2-trans,6-trans-Farnesal + NAD+ + H2O <=> Farnesoic acid + NADH + H+ (R08146, EC 1.2.1.3). Catalysed by aldehyde dehydrogenase (NAD+): NQZ71_11640, NQZ71_20725.
  3-Ureidopropionate <=> beta-Alanine. 3-Ureidopropionate + H2O <=> beta-Alanine + CO2 + Ammonia (R00905, EC 3.5.1.6). Catalysed by beta-ureidopropionase / N-carbamoyl-L-amino-acid hydrolase: NQZ71_11765.
  (R)-3-Ureidoisobutyrate <=> (R)-3-Amino-2-methylpropanoate. (R)-3-Ureidoisobutyrate + H2O <=> (R)-3-Amino-2-methylpropanoate + CO2 + Ammonia (R04666, EC 3.5.1.6). Catalysed by beta-ureidopropionase / N-carbamoyl-L-amino-acid hydrolase: NQZ71_11765.
  L-Threonine <=> 2-Oxobutanoate. L-Threonine <=> 2-Oxobutanoate + Ammonia (R00996, EC 4.3.1.19). Catalysed by threonine dehydratase: ilvA.
  (Gal)1 (GlcNAc)2 (S)1 <=> (Gal)1 (GlcNAc)1 (S)1. G13074 + H2O <=> G01391 + N-Acetyl-D-glucosamine (R07809, EC 3.2.1.52). Catalysed by hexosaminidase: NQZ71_24680.
  (Gal)1 (GlcNAc)2 (S)2 <=> (Gal)1 (GlcNAc)1 (S)1. G13073 + H2O <=> G01391 + N-Acetyl-D-glucosamine 6-sulfate (R07810, EC 3.2.1.52). Catalysed by hexosaminidase: NQZ71_24680.
  7,8-Dihydroneopterin 3'-triphosphate <=> 6-Pyruvoyltetrahydropterin. 7,8-Dihydroneopterin 3'-triphosphate <=> 6-Pyruvoyltetrahydropterin + Triphosphate (R04286, EC 4.2.3.12). Catalysed by 6-pyruvoyltetrahydropterin/6-carboxytetrahydropterin synthase: queD.
  Ammonia <=> L-Glutamine. ATP + L-Glutamate + Ammonia <=> ADP + Orthophosphate + L-Glutamine (R00253, EC 6.3.1.2). Catalysed by glutamine synthetase: NQZ71_12850, glnA (NQZ71_13570).
  (2R)-3-Sulfolactate <=> 3-Sulfopyruvate. (2R)-3-Sulfolactate + NAD+ <=> 3-Sulfopyruvate + NADH + H+ (R07136, EC 1.1.1.37). Catalysed by malate dehydrogenase: mdh.
  L-Arginine <=> L-Ornithine + Urea. L-Arginine + H2O <=> L-Ornithine + Urea (R00551, EC 3.5.3.1). Catalysed by arginase: NQZ71_22790.
  3-Oxopropanoate <=> Acetyl-CoA. 3-Oxopropanoate + CoA + NAD+ <=> Acetyl-CoA + CO2 + NADH + H+ (R00705, EC 1.2.1.18, 1.2.1.27). Catalysed by malonate-semialdehyde dehydrogenase (acetylating) / methylmalonate-semialdehyde dehydrogenase: iolA (NQZ71_16820).
  3-Oxopropanoate <=> Acetyl-CoA. 3-Oxopropanoate + CoA + NADP+ <=> Acetyl-CoA + CO2 + NADPH + H+ (R00706, EC 1.2.1.18). Catalysed by malonate-semialdehyde dehydrogenase (acetylating) / methylmalonate-semialdehyde dehydrogenase: iolA.
  O-Phospho-L-homoserine <=> L-Threonine. O-Phospho-L-homoserine + H2O <=> L-Threonine + Orthophosphate (R01466, EC 4.2.3.1). Catalysed by threonine synthase: thrC (NQZ71_05985), NQZ71_14235, thrC (NQZ71_25785).
  Reduced FMN <=> FMN. Reduced FMN + NAD+ <=> FMN + NADH + H+ (R05705, EC 1.5.1.39). Catalysed by FMN reductase [NAD(P)H]: NQZ71_06260.
  Ascorbate <=> L-Ascorbate 6-phosphate. Protein N(pi)-phospho-L-histidine + Ascorbate <=> Protein histidine + L-Ascorbate 6-phosphate (R07671, EC 2.7.1.194). Catalysed by ascorbate PTS system EIIB component: NQZ71_22875; ascorbate PTS system EIIC component: NQZ71_22870.
  L-Ribulose 5-phosphate <=> D-Xylulose 5-phosphate (R05850, EC 5.1.3.4). Catalysed by L-ribulose-5-phosphate 4-epimerase: araD (NQZ71_16855).
  Acetoacetate <=> Acetone. Acetoacetate <=> Acetone + CO2 (R01366, EC 4.1.1.4). Catalysed by acetoacetate decarboxylase: NQZ71_21780.
  (Z)-3-Ureidoacrylate peracid <=> (Z)-3-Peroxyaminoacrylate. (Z)-3-Ureidoacrylate peracid + H2O <=> (Z)-3-Peroxyaminoacrylate + Carbamate (R09947, EC 3.5.1.110). Catalysed by ureidoacrylate peracid hydrolase: NQZ71_04585.
  3-Aminopropanal <=> beta-Alanine. 3-Aminopropanal + NAD+ + H2O <=> beta-Alanine + NADH + H+ (R00904, EC 1.2.1.3). Catalysed by aldehyde dehydrogenase (NAD+): NQZ71_11640, NQZ71_20725.
  dTDP-glucose <=> dTDP-4-oxo-6-deoxy-D-glucose. dTDP-glucose <=> dTDP-4-oxo-6-deoxy-D-glucose + H2O (R06513, EC 4.2.1.46). Catalysed by dTDP-glucose 4,6-dehydratase: rfbB (NQZ71_02830).
  Decaprenol phosphate + UDP-N-acetyl-D-glucosamine <=> GlcNAc-pyrophosphoryldecaprenol. UDP-N-acetyl-D-glucosamine + Decaprenol phosphate <=> UMP + GlcNAc-pyrophosphoryldecaprenol (R12075, EC 2.7.8.35). Catalysed by UDP-GlcNAc:undecaprenyl-phosphate/decaprenyl-phosphate GlcNAc-1-phosphate transferase: NQZ71_04700.
  1D-myo-Inositol 3-phosphate <=> myo-Inositol. 1D-myo-Inositol 3-phosphate + H2O <=> myo-Inositol + Orthophosphate (R01187, EC 3.1.3.25). Catalysed by myo-inositol-1(or 4)-monophosphatase: NQZ71_15545.
  N4-Acetylaminobutanal <=> 4-Acetamidobutanoate. N4-Acetylaminobutanal + NAD+ + H2O <=> 4-Acetamidobutanoate + NADH + H+ (R05050, EC 1.2.1.3). Catalysed by aldehyde dehydrogenase (NAD+): NQZ71_11640, NQZ71_20725.
  1-Acyl-sn-glycerol 3-phosphate <=> Phosphatidate. Phosphatidate + CoA <=> 1-Acyl-sn-glycerol 3-phosphate + Acyl-CoA (R02241, EC 2.3.1.51). Catalysed by 1-acyl-sn-glycerol-3-phosphate acyltransferase: NQZ71_11545.
  dTDP-4-dehydro-beta-L-rhamnose <=> dTDP-L-rhamnose. dTDP-L-rhamnose + NADP+ <=> dTDP-4-dehydro-beta-L-rhamnose + NADPH + H+ (R02777, EC 1.1.1.133). Catalysed by dTDP-4-dehydrorhamnose reductase: NQZ71_12310.
  [Lipoyl-carrier protein E2]-N6-octanoyl-L-lysine <=> Enzyme N6-(dihydrolipoyl)lysine. [Lipoyl-carrier protein E2]-N6-octanoyl-L-lysine + [Fe-S] cluster scaffold protein carrying a [4Fe-4S]2+ cluster + 2 S-Adenosyl-L-methionine + 2 Reduced [2Fe-2S] ferredoxin + 8 H+ <=> Enzyme N6-(dihydrolipoyl)lysine + [Fe-S] cluster scaffold protein + 2 Hydrogen sulfide + 4 Fe2+ + 2 L-Methionine + 2 5'-Deoxyadenosine + 2 Oxidized [2Fe-2S] ferredoxin (R12423, EC 2.8.1.8). Catalysed by lipoyl synthase: lipA.
  2,5-Dioxopentanoate <=> 2-Oxoglutarate. 2,5-Dioxopentanoate + NADP+ + H2O <=> 2-Oxoglutarate + NADPH + H+ (R00264, EC 1.2.1.3). Catalysed by aldehyde dehydrogenase (NAD+): NQZ71_11640, NQZ71_20725.
  alpha-D-Glucose 6-phosphate <=> D-Glucose 1-phosphate. D-Glucose 1-phosphate <=> alpha-D-Glucose 6-phosphate (R00959, EC 5.4.2.2). Catalysed by phosphoglucomutase: NQZ71_04600.
  Digalacturonate <=> D-Galacturonate. Digalacturonate + H2O <=> 2 D-Galacturonate (R07413, EC 3.2.1.67). Catalysed by galacturan 1,4-alpha-galacturonidase: NQZ71_11860.
  L-Ornithine <=> D-Ornithine (R00672, EC 5.1.1.10). Catalysed by amino-acid racemase: NQZ71_00020, NQZ71_10895.
  L-Arogenate <=> L-Phenylalanine. L-Arogenate <=> L-Phenylalanine + H2O + CO2 (R00691, EC 4.2.1.51). Catalysed by prephenate dehydratase: pheA.
  L-Glutamate 5-semialdehyde <=> L-Glutamate. L-Glutamate 5-semialdehyde + NADP+ + H2O <=> L-Glutamate + NADPH + H+ (R13148, EC 1.2.1.88). Catalysed by 1-pyrroline-5-carboxylate dehydrogenase: pruA (NQZ71_16595).
  Nitrate <=> Nitrite. Nitrate + Hydroquinone <=> Nitrite + Quinone + H2O (R09497, EC 1.7.5.1). Catalysed by nitrate reductase / nitrite oxidoreductase, alpha subunit: NQZ71_20440; nitrate reductase / nitrite oxidoreductase, beta subunit: narH; nitrate reductase gamma subunit: narI.
  UDP-2-acetamido-4-dehydro-2,6-dideoxyglucose <=> UDP-2-acetamido-2,6-dideoxy-alpha-D-glucose. UDP-2-acetamido-4-dehydro-2,6-dideoxyglucose + NADPH + H+ <=> UDP-2-acetamido-2,6-dideoxy-alpha-D-glucose + NADP+ (R12556, EC 1.1.1.-). Catalysed by UDP-4-keto-6-deoxy-GlcNAc-4-reductase: NQZ71_12315.
  UDP-N-acetyl-alpha-D-glucosamine <=> UDP-N-acetyl-D-mannosamine (R00420, EC 5.1.3.14). Catalysed by UDP-N-acetylglucosamine 2-epimerase (non-hydrolysing): wecB (NQZ71_12300).
  Hexadecanoic acid <=> Palmitoyl-CoA. ATP + Hexadecanoic acid + CoA <=> AMP + Palmitoyl-CoA + Diphosphate (R01280, EC 6.2.1.3). Catalysed by long-chain-fatty-acid---CoA ligase: NQZ71_07200.
  D-Ribose 5-phosphate <=> 5-Phospho-alpha-D-ribose 1-diphosphate. ATP + D-Ribose 5-phosphate <=> AMP + 5-Phospho-alpha-D-ribose 1-diphosphate (R01049, EC 2.7.6.1). Catalysed by ribose-phosphate pyrophosphokinase: NQZ71_02025, NQZ71_16500.
  D-Ribose 5-phosphate + D-Glyceraldehyde 3-phosphate + L-Glutamine <=> Pyridoxal phosphate. D-Ribose 5-phosphate + D-Glyceraldehyde 3-phosphate + L-Glutamine <=> Pyridoxal phosphate + L-Glutamate + 3 H2O + Orthophosphate (R10089, EC 4.3.3.6). Catalysed by pyridoxal 5'-phosphate synthase pdxS subunit: pdxS (NQZ71_26010); pyridoxal 5'-phosphate synthase pdxT subunit: pdxT (NQZ71_26015).
  2-Oxoadipate <=> Glutaryl-CoA. 2-Oxoadipate + CoA + NAD+ <=> Glutaryl-CoA + CO2 + NADH + H+ (R01933, EC 1.2.1.-). Catalysed by dihydrolipoyl dehydrogenase: lpdA; 2-oxoglutarate dehydrogenase E2 component (dihydrolipoamide succinyltransferase): odhB.
  Presqualene diphosphate <=> 4,4'-Diapophytoene. Presqualene diphosphate <=> 4,4'-Diapophytoene + Diphosphate (R09793, EC 2.5.1.96). Catalysed by 4,4'-diapophytoene synthase: NQZ71_26155.
  Malonyl-[acyl-carrier protein] + Hexadecanoyl-[acp] <=> 3-Oxostearoyl-[acp]. Hexadecanoyl-[acp] + Malonyl-[acyl-carrier protein] <=> 3-Oxostearoyl-[acp] + Acyl-carrier protein + CO2 (R07762, EC 2.3.1.179). Catalysed by 3-oxoacyl-[acyl-carrier-protein] synthase II: fabF.
  3-Oxostearoyl-[acp] <=> (3R)-3-Hydroxyoctadecanoyl-[acyl-carrier protein]. 3-Oxostearoyl-[acp] + NADPH + H+ <=> (3R)-3-Hydroxyoctadecanoyl-[acyl-carrier protein] + NADP+ (R07763, EC 1.1.1.100). Catalysed by 3-oxoacyl-[acyl-carrier protein] reductase: NQZ71_05320, NQZ71_11480, NQZ71_11485, NQZ71_14540, fabG, NQZ71_21460, NQZ71_21865.
  (3R)-3-Hydroxyoctadecanoyl-[acyl-carrier protein] <=> (2E)-Octadecenoyl-[acp]. (3R)-3-Hydroxyoctadecanoyl-[acyl-carrier protein] <=> (2E)-Octadecenoyl-[acp] + H2O (R07764, EC 2.3.1.-, 4.2.1.-). Catalysed by 3-hydroxyacyl-[acyl-carrier-protein] dehydratase: fabZ.
  (2E)-Octadecenoyl-[acp] <=> Octadecanoyl-[acyl-carrier protein]. (2E)-Octadecenoyl-[acp] + NADH + H+ <=> Octadecanoyl-[acyl-carrier protein] + NAD+ (R07765, EC 1.3.1.9). Catalysed by enoyl-[acyl-carrier protein] reductase I: fabI.
  Octanoic acid <=> [Lipoyl-carrier protein E2]-N6-octanoyl-L-lysine. ATP + Octanoic acid + Lipoyl-carrier protein E2 <=> [Lipoyl-carrier protein E2]-N6-octanoyl-L-lysine + AMP + Diphosphate (R12429, EC 6.3.1.20). Catalysed by lipoate---protein ligase: NQZ71_17750.
  Retinol <=> Retinal. Retinol + NAD+ <=> Retinal + NADH + H+ (R02124, EC 1.1.1.1). Catalysed by S-(hydroxymethyl)glutathione dehydrogenase / alcohol dehydrogenase: NQZ71_13455, NQZ71_22490.
  CoA <=> Acyl-carrier protein. CoA + Apo-[acyl-carrier protein] <=> Adenosine 3',5'-bisphosphate + Acyl-carrier protein (R01625, EC 2.7.8.7, 2.7.8.-). Catalysed by holo-[acyl-carrier protein] synthase: acpS (NQZ71_00725); 4'-phosphopantetheinyl transferase: NQZ71_25030.
  Acetoacetyl-CoA <=> (S)-3-Hydroxybutanoyl-CoA. (S)-3-Hydroxybutanoyl-CoA + NADP+ <=> Acetoacetyl-CoA + NADPH + H+ (R01976, EC 1.1.1.157). Catalysed by 3-hydroxybutyryl-CoA dehydrogenase: NQZ71_22440.
  (R)-3-Hydroxybutanoyl-CoA <=> Poly-beta-hydroxybutyrate. n (R)-3-Hydroxybutanoyl-CoA <=> Poly-beta-hydroxybutyrate + n CoA (R04254, EC 2.3.1.304). Catalysed by poly[(R)-3-hydroxyalkanoate] polymerase subunit PhaC: NQZ71_06045.
  3-Oxopropanoate <=> beta-Alanine. beta-Alanine + 2-Oxoglutarate <=> 3-Oxopropanoate + L-Glutamate (R00908, EC 2.6.1.19). Catalysed by 4-aminobutyrate aminotransferase / (S)-3-amino-2-methylpropionate transaminase / 5-aminovalerate transaminase: gabT.
  Propanoyl-CoA <=> Propanoyl phosphate. Propanoyl-CoA + Orthophosphate <=> Propanoyl phosphate + CoA (R00921, EC 2.3.1.8). Catalysed by phosphate acetyltransferase: pta; putative phosphotransacetylase: NQZ71_16625.
  Propanoyl-CoA <=> Enzyme N6-(S-propyldihydrolipoyl)lysine. Propanoyl-CoA + Enzyme N6-(dihydrolipoyl)lysine <=> CoA + Enzyme N6-(S-propyldihydrolipoyl)lysine (R10998, EC 2.3.1.168). Catalysed by 2-oxoisovalerate dehydrogenase E2 component (dihydrolipoyl transacylase): NQZ71_08810.
  L-Glutamate <=> L-Glutamine. L-Glutamine + H2O <=> L-Glutamate + Ammonia (R00256, EC 3.5.1.2, 6.3.5.5). Catalysed by glutaminase: glsA (NQZ71_12115); carbamoyl-phosphate synthase large subunit: carB, NQZ71_17470; carbamoyl-phosphate synthase small subunit: NQZ71_15230, NQZ71_17475; phosphoribosylformylglycinamidine synthase subunit PurQ / glutaminase: purQ.
  2-Oxoglutaramate <=> 2-Oxoglutarate. 2-Oxoglutaramate + H2O <=> 2-Oxoglutarate + Ammonia (R00269, EC 3.5.1.3). Catalysed by omega-amidase: NQZ71_15810.
  L-Glutamate <=> D-Glutamate (R00260, EC 5.1.1.3). Catalysed by glutamate racemase: racE (NQZ71_07290).
  2-Oxoglutarate <=> L-Glutamate. 2 L-Glutamate + NADP+ <=> L-Glutamine + 2-Oxoglutarate + NADPH + H+ (R00114, EC 1.4.1.13). Catalysed by glutamate synthase (NADPH) large chain: gltB; glutamate synthase (NADPH) small chain: gltD.
  L-Glutamate <=> (S)-1-Pyrroline-5-carboxylate. (S)-1-Pyrroline-5-carboxylate + NAD+ + 2 H2O <=> L-Glutamate + NADH + H+ (R00707, EC 1.2.1.88). Catalysed by 1-pyrroline-5-carboxylate dehydrogenase: pruA.
  2-Oxoglutarate <=> L-Glutamate. L-Glutamate + NAD+ + H2O <=> 2-Oxoglutarate + Ammonia + NADH + H+ (R00243, EC 1.4.1.2). Catalysed by glutamate dehydrogenase: NQZ71_09155.
  (4R)-4-Hydroxy-2-oxoglutarate <=> L-erythro-4-Hydroxyglutamate. L-erythro-4-Hydroxyglutamate + 2-Oxoglutarate <=> (4R)-4-Hydroxy-2-oxoglutarate + L-Glutamate (R05052, EC 2.6.1.1). Catalysed by aspartate aminotransferase: NQZ71_09400.
  L-erythro-4-Hydroxyglutamate <=> L-1-Pyrroline-3-hydroxy-5-carboxylate. L-1-Pyrroline-3-hydroxy-5-carboxylate + NAD+ + 2 H2O <=> L-erythro-4-Hydroxyglutamate + NADH + H+ (R04444, EC 1.2.1.88). Catalysed by 1-pyrroline-5-carboxylate dehydrogenase: pruA.
  L-erythro-4-Hydroxyglutamate <=> L-1-Pyrroline-3-hydroxy-5-carboxylate. L-1-Pyrroline-3-hydroxy-5-carboxylate + NADP+ + 2 H2O <=> L-erythro-4-Hydroxyglutamate + NADPH + H+ (R04445, EC 1.2.1.88). Catalysed by 1-pyrroline-5-carboxylate dehydrogenase: pruA.
  L-erythro-4-Hydroxyglutamate <=> L-4-Hydroxyglutamate semialdehyde. L-erythro-4-Hydroxyglutamate + NADH + H+ <=> L-4-Hydroxyglutamate semialdehyde + NAD+ + H2O (R05051, EC 1.2.1.88). Catalysed by 1-pyrroline-5-carboxylate dehydrogenase: pruA.
  (4R)-4-Hydroxy-2-oxoglutarate <=> L-erythro-4-Hydroxyglutamate. D-Aspartate + (4R)-4-Hydroxy-2-oxoglutarate <=> Oxaloacetate + L-erythro-4-Hydroxyglutamate (R05053, EC 2.6.1.21). Catalysed by D-alanine transaminase: dat (NQZ71_06680).
  Pyridoxine <=> Pyridoxine phosphate. ATP + Pyridoxine <=> ADP + Pyridoxine phosphate (R01909, EC 2.7.1.35). Catalysed by pyridoxine kinase: pdxK (NQZ71_03175).
  Glycine <=> L-Threonine. L-Threonine <=> Glycine + Acetaldehyde (R00751, EC 4.1.2.48). Catalysed by threonine aldolase: NQZ71_16655.
  Acetate <=> Acetyl adenylate. ATP + Acetate <=> Diphosphate + Acetyl adenylate (R00316, EC 6.2.1.1). Catalysed by acetyl-CoA synthetase: acsA, NQZ71_06875.
  Acetyl adenylate <=> Acetyl-CoA. Acetyl adenylate + CoA <=> AMP + Acetyl-CoA (R00236, EC 6.2.1.1). Catalysed by acetyl-CoA synthetase: acsA, NQZ71_06875.
  Acetaldehyde <=> Acetate. Acetaldehyde + NAD+ + H2O <=> Acetate + NADH + H+ (R00710, EC 1.2.1.3). Catalysed by aldehyde dehydrogenase (NAD+): NQZ71_11640, NQZ71_20725.
  Acetyl phosphate <=> Acetate. Acetyl phosphate + H2O <=> Acetate + Orthophosphate (R00317, EC 3.6.1.7). Catalysed by acylphosphatase: NQZ71_18955.
  Pyruvate <=> Acetyl-CoA. Pyruvate + CoA + NAD+ <=> Acetyl-CoA + CO2 + NADH + H+ (R00209, EC 1.2.1.104). Catalysed by pyruvate dehydrogenase E1 component subunit alpha: pdhA (NQZ71_15595); pyruvate dehydrogenase E1 component subunit beta: NQZ71_15590; dihydrolipoyl dehydrogenase: lpdA; pyruvate dehydrogenase E2 component (dihydrolipoyllysine-residue acetyltransferase): NQZ71_11445, NQZ71_15585.
  Pyruvate <=> Acetyl-CoA. Acetyl-CoA + Formate <=> CoA + Pyruvate (R00212, EC 2.3.1.54). Catalysed by formate C-acetyltransferase: pflB (NQZ71_12605).
  Pyruvate <=> (S)-Lactate. (S)-Lactate + NAD+ <=> Pyruvate + NADH + H+ (R00703, EC 1.1.1.27). Catalysed by L-lactate dehydrogenase: NQZ71_02850.
  Pyruvate <=> L-Cysteine. L-Cysteine + H2O <=> Hydrogen sulfide + Pyruvate + Ammonia (R00782, EC 4.4.1.1, 4.4.1.13). Catalysed by cysteine-S-conjugate beta-lyase: metC; cysteine-S-conjugate beta-lyase: NQZ71_03005, NQZ71_12250; cystathionine gamma-lyase / homocysteine desulfhydrase: NQZ71_07960.
  L-Cystine <=> Thiocysteine. L-Cystine + H2O <=> Pyruvate + Ammonia + Thiocysteine (R02408, EC 4.4.1.1, 4.4.1.13). Catalysed by cysteine-S-conjugate beta-lyase: metC; cysteine-S-conjugate beta-lyase: NQZ71_03005, NQZ71_12250; cystathionine gamma-lyase / homocysteine desulfhydrase: NQZ71_07960.
  L-Cysteate <=> 3-Sulfopyruvate. L-Cysteate + 2-Oxoglutarate <=> 3-Sulfopyruvate + L-Glutamate (R02433, EC 2.6.1.1). Catalysed by aspartate aminotransferase: NQZ71_09400.
  Pyruvate <=> D-Alanine. D-Alanine + 2-Oxoglutarate <=> Pyruvate + D-Glutamate (R01148, EC 2.6.1.21). Catalysed by D-alanine transaminase: dat.
  D-Alanine <=> D-Alanyl-D-alanine. ATP + 2 D-Alanine <=> ADP + Orthophosphate + D-Alanyl-D-alanine (R01150, EC 6.3.2.4). Catalysed by D-alanine-D-alanine ligase: NQZ71_00755, NQZ71_22745.
  D-Alanine <=> O-D-Alanyl-poly(ribitol phosphate). ATP + D-Alanine + Poly(ribitol phosphate) <=> AMP + Diphosphate + O-D-Alanyl-poly(ribitol phosphate) (R02718, EC 6.1.1.13). Catalysed by D-alanine--poly(phosphoribitol) ligase subunit 1: dltA (NQZ71_24940); D-alanine--poly(phosphoribitol) ligase subunit 2: dltC (NQZ71_24950).
  Pyruvate <=> D-Alanine. D-Amino acid + Pyruvate <=> 2-Oxo acid + D-Alanine (R01344, EC 2.6.1.21). Catalysed by D-alanine transaminase: dat.
  Pyruvate <=> Mercaptopyruvate. Mercaptopyruvate + Thioredoxin <=> Hydrogen sulfide + Pyruvate + Thioredoxin disulfide (R03105, EC 2.8.1.2). Catalysed by thiosulfate/3-mercaptopyruvate sulfurtransferase: NQZ71_09530.
  L-Cysteine <=> D-Cysteine (R00903, EC 5.1.1.10). Catalysed by amino-acid racemase: NQZ71_00020, NQZ71_10895.
  3-Sulfinylpyruvate <=> 3-Sulfino-L-alanine. 3-Sulfino-L-alanine + 2-Oxoglutarate <=> 3-Sulfinylpyruvate + L-Glutamate (R02619, EC 2.6.1.1). Catalysed by aspartate aminotransferase: NQZ71_09400.
  L-Cysteine + [Enzyme]-cysteine <=> [Enzyme]-S-sulfanylcysteine. [Enzyme]-cysteine + L-Cysteine <=> [Enzyme]-S-sulfanylcysteine + L-Alanine (R07460, EC 2.8.1.7). Catalysed by cysteine desulfurase: NQZ71_06860, NQZ71_07850, NQZ71_13625.
  Mercaptopyruvate <=> L-Cysteine. L-Cysteine + 2-Oxoglutarate <=> Mercaptopyruvate + Glutamate (R00896, EC 2.6.1.1). Catalysed by aspartate aminotransferase: NQZ71_09400.
  Phosphoenolpyruvate <=> Pyruvate. Nucleoside triphosphate + Pyruvate <=> NDP + Phosphoenolpyruvate (R02320, EC 2.7.1.40). Catalysed by pyruvate kinase: pyk.
  Oxaloacetate <=> L-Aspartate. L-Aspartate + H2O + Oxygen <=> Oxaloacetate + Ammonia + Hydrogen peroxide (R00357, EC 1.4.3.16). Catalysed by L-aspartate oxidase: nadB.
  Glyoxylate <=> Glycolate. Glycolate + NAD+ <=> Glyoxylate + NADH + H+ (R00717, EC 1.1.1.26). Catalysed by glyoxylate reductase: NQZ71_21245.
  2-Oxoglutarate <=> Succinyl-CoA. 2-Oxoglutarate + CoA + NAD+ <=> Succinyl-CoA + CO2 + NADH + H+ (R08549, EC 1.2.1.105). Catalysed by 2-oxoglutarate dehydrogenase E1 component: NQZ71_12685; dihydrolipoyl dehydrogenase: lpdA; 2-oxoglutarate dehydrogenase E2 component (dihydrolipoamide succinyltransferase): odhB.
  D-Glutamate <=> D-Glutamine. D-Glutamine + H2O <=> D-Glutamate + Ammonia (R01579, EC 3.5.1.2). Catalysed by glutaminase: glsA; phosphoribosylformylglycinamidine synthase subunit PurQ / glutaminase: purQ.
  L-Glutamine <=> D-Glutamine (R00579, EC 5.1.1.10). Catalysed by amino-acid racemase: NQZ71_00020, NQZ71_10895.
  5'-Methylthioadenosine <=> 5'-S-Methyl-5'-thioinosine. 5'-Methylthioadenosine + H2O <=> 5'-S-Methyl-5'-thioinosine + Ammonia (R09660, EC 3.5.4.31). Catalysed by 5-methylthioadenosine/S-adenosylhomocysteine deaminase: NQZ71_00790, NQZ71_19475.
  2-Hydroxy-6-oxoocta-2,4,7-trienoate <=> 3-Vinylcatechol. 3-Vinylcatechol + Oxygen <=> 2-Hydroxy-6-oxoocta-2,4,7-trienoate (R05404, EC 1.13.11.2). Catalysed by catechol 2,3-dioxygenase: NQZ71_00030.
  (S)-3-Hydroxyisobutyrate <=> (S)-Methylmalonate semialdehyde. (S)-3-Hydroxyisobutyrate + NAD+ <=> (S)-Methylmalonate semialdehyde + NADH + H+ (R05066, EC 1.1.1.31). Catalysed by 3-hydroxyisobutyrate dehydrogenase: NQZ71_04550.
  (S)-Methylmalonate semialdehyde <=> Propanoyl-CoA. (S)-Methylmalonate semialdehyde + CoA + NAD+ <=> Propanoyl-CoA + CO2 + NADH + H+ (R00935, EC 1.2.1.27). Catalysed by malonate-semialdehyde dehydrogenase (acetylating) / methylmalonate-semialdehyde dehydrogenase: iolA.
  (S)-Methylmalonate semialdehyde <=> Methylmalonate. (S)-Methylmalonate semialdehyde + NAD+ + H2O <=> Methylmalonate + NADH + H+ (R03869, EC 1.2.1.3). Catalysed by aldehyde dehydrogenase (NAD+): NQZ71_11640, NQZ71_20725.
  (S)-Methylmalonate semialdehyde <=> L-3-Aminoisobutanoate. L-3-Aminoisobutanoate + 2-Oxoglutarate <=> (S)-Methylmalonate semialdehyde + L-Glutamate (R04188, EC 2.6.1.22). Catalysed by 4-aminobutyrate aminotransferase / (S)-3-amino-2-methylpropionate transaminase / 5-aminovalerate transaminase: gabT.
  2-Methylpropanoyl-CoA <=> [Dihydrolipoyllysine-residue (2-methylpropanoyl)transferase] S-(2-methylpropanoyl)dihydrolipoyllysine. 2-Methylpropanoyl-CoA + Enzyme N6-(dihydrolipoyl)lysine <=> CoA + [Dihydrolipoyllysine-residue (2-methylpropanoyl)transferase] S-(2-methylpropanoyl)dihydrolipoyllysine (R02662, EC 2.3.1.168). Catalysed by 2-oxoisovalerate dehydrogenase E2 component (dihydrolipoyl transacylase): NQZ71_08810.
  D-Phenylalanine <=> Phenylpyruvate. D-Phenylalanine + 2-Oxoglutarate <=> Phenylpyruvate + D-Glutamate (R01582, EC 2.6.1.21). Catalysed by D-alanine transaminase: dat.
  2-Phenylacetamide <=> Phenylacetic acid. 2-Phenylacetamide + H2O <=> Phenylacetic acid + Ammonia (R02540, EC 3.5.1.4). Catalysed by amidase: NQZ71_06625.
  4-Hydroxyphenylacetate <=> 3,4-Dihydroxyphenylacetate. 4-Hydroxyphenylacetate + Oxygen + NADH + H+ <=> 3,4-Dihydroxyphenylacetate + NAD+ + H2O (R02698, EC 1.14.14.9). Catalysed by 4-hydroxyphenylacetate 3-monooxygenase: hpaB (NQZ71_10155); FAD reductase [NAD(P)H]: NQZ71_16505.
  Mandelonitrile <=> Prunasin. Prunasin + H2O <=> Mandelonitrile + D-Glucose (R02558, EC 3.2.1.21). Catalysed by beta-glucosidase: bglX (NQZ71_11570), NQZ71_23090, NQZ71_24780, NQZ71_24880, NQZ71_25500, NQZ71_25505; beta-glucosidase: NQZ71_02940.
  Prunasin <=> Amygdalin. Prunasin + D-Glucose <=> Amygdalin + H2O (R02985, EC 3.2.1.21). Catalysed by beta-glucosidase: bglX, NQZ71_23090, NQZ71_24780, NQZ71_24880, NQZ71_25500, NQZ71_25505; beta-glucosidase: NQZ71_02940.
  Isoquercitrin <=> Rutin. Rutin + H2O <=> Isoquercitrin + beta-L-Rhamnose (R13063, EC 3.2.1.40). Catalysed by alpha-L-rhamnosidase: NQZ71_10275.
  Quercetin <=> Isoquercitrin. Isoquercitrin + H2O <=> Quercetin + beta-D-Glucose (R13065, EC 3.2.1.21). Catalysed by beta-glucosidase: bglX, NQZ71_23090, NQZ71_24780, NQZ71_24880, NQZ71_25500, NQZ71_25505; beta-glucosidase: NQZ71_02940.
  Itaconate <=> Itaconyl-CoA. ATP + Itaconate + CoA <=> ADP + Orthophosphate + Itaconyl-CoA (R02404, EC 6.2.1.5). Catalysed by succinyl-CoA synthetase alpha subunit: sucD; succinyl-CoA synthetase beta subunit: sucC.
